Pyruvate metabolism in an organism or community that the file does not name
Subsystem of draft (Fxe/biomodels), a genome-scale metabolic model of an organism or community that the file does not name. It holds 7 reactions.

reaction | equation | compartment | EC | gene rule | PMID
R00214: Malic enzyme | NAD+ + (S)-Malate -> NADH + CO2 + Pyruvate + H+ | cytoplasm | 1.1.1.38, 1.1.1.39 | - | -
R00316: ATP:acetate adenylyltransferase | ATP + Acetate -> Diphosphate + Acetyl adenylate | cytoplasm | 6.2.1.1 | - | -
R00236: acetyl adenylate:CoA acetyltransferase | CoA + Acetyl adenylate -> AMP + Acetyl-CoA | cytoplasm | 6.2.1.1 | - | -
R00742: Acetyl-CoA:carbon-dioxide ligase | ATP + Acetyl-CoA + H+ + HCO3- -> ADP + Orthophosphate + Malonyl-CoA | cytoplasm | 6.3.4.14, 6.4.1.2 | - | -
R01257: (S)-Malate:FAD oxidoreductase | FAD + (S)-Malate <-> Oxaloacetate + FADH2 | cytoplasm | 1.1.5.4 | - | -
R00346: Phophoenolpyruvate carboxykinase | Diphosphate + Oxaloacetate -> Orthophosphate + CO2 + Phosphoenolpyruvate | cytoplasm | 4.1.1.38 | - | -
R00345: Phosphoenolpyruvate carboxylase | H2O + CO2 + Phosphoenolpyruvate -> Orthophosphate + Oxaloacetate | cytoplasm | 4.1.1.31 | - | -